De Novo Triacylglycerol Biosynthesis TG(22:0/13:0/18:0) (SMP0108413, PW109455)

Organism: Bos taurus
Category: Metabolic
Propagated by homology from PW027383

Description
A triglyceride (TG, triacylglycerol, TAG, or triacylglyceride) is an ester derived from glycerol and three fatty acids. Triglycerides are the main constituents of body fat in humans and other animals, as well as vegetable fat. They are also present in the blood to enable the bidirectional transference of adipose fat and blood glucose from the liver, and are a major component of human skin oils (Wikipedia). De novo biosynthesis of triglycerides is also known as the phosphatidic acid pathway, and it is mainly associated with the liver and adipose tissue. All membrane-localized enzymes are coloured dark green in the image. First, dihydroxyacetone phosphate (or glycerone phosphate) from glycolysis is used by the cytosolic enzyme glycerol-3-phosphate dehydrogenase [NAD(+)] to synthesize sn-glycerol 3-phosphate. Second, the mitochondrial outer membrane enzyme glycerol-3-phosphate acyltransferase esterifies an acyl-group to the sn-1 position of sn-glycerol 3-phosphate to form 1-acyl-sn-glycerol 3-phosphate (lysophosphatidic acid or LPA). The next three steps are localized to the endoplasmic reticulum membrane. The enzyme 1-acyl-sn-glycerol-3-phosphate acyltransferase converts LPA into phosphatidic acid (1,2-diacyl-sn-glycerol 3-phosphate) by esterifying an acyl-group to the sn-2 position of the glycerol backbone. Next, magnesium-dependent phosphatidate phosphatase catalyzes the conversion of phosphatidic acid into diacylglycerol. Last, the enzyme diacylglycerol O-acyltransferase synthesizes triacylglycerol from diacylglycerol and a fatty acyl-CoA.

Steps
1. NADH + Dihydroxyacetone phosphate + Hydrogen Ion => NAD + Glycerol 3-phosphate; catalyst: Glycerol-3-phosphate dehydrogenase [NAD(+)], cytoplasmic (GPD1)
2. Docosanoyl-CoA + Glycerol 3-phosphate => Coenzyme A + LPA(22:0/0:0); catalyst: Dihydroxyacetone phosphate acyltransferase (GNPAT)
3. Transport: LPA(22:0/0:0) [Mitochondrial Outer Membrane] => LPA(22:0/0:0) [Endoplasmic Reticulum Membrane]
4. Tridecanoyl-CoA + LPA(22:0/0:0) => Coenzyme A + PA(22:0/13:0); catalyst: 1-acyl-sn-glycerol-3-phosphate acyltransferase alpha (AGPAT1)
5. PA(22:0/13:0) + Water => Phosphate + DG(22:0/13:0/0:0); catalyst: Lipin 1 (LPIN1)
6. Stearoyl-CoA + DG(22:0/13:0/0:0) => Coenzyme A + TG(22:0/13:0/18:0); catalyst: Diacylglycerol O-acyltransferase 1 (DGAT1)

Linked pathways
Glycolysis via Dihydroxyacetone phosphate

Proteins
Glycerol-3-phosphate dehydrogenase [NAD(+)], cytoplasmic (GPD1, Q5EA88); Dihydroxyacetone phosphate acyltransferase (GNPAT, A4IF87); Lipin 1 (LPIN1, E1BPE8); Diacylglycerol O-acyltransferase 1 (DGAT1, Q8MK44); 1-acyl-sn-glycerol-3-phosphate acyltransferase alpha (AGPAT1, Q95JH2)

Metabolites
Coenzyme A; DG(22:0/13:0/0:0); Dihydroxyacetone phosphate; Docosanoyl-CoA; Glycerol 3-phosphate; Hydrogen Ion; LPA(22:0/0:0); NAD; NADH; PA(22:0/13:0); Phosphate; Stearoyl-CoA; TG(22:0/13:0/18:0); Tridecanoyl-CoA; Water

References
PMID 8944226